Arginine and proline metabolism in Acetoanaerobium sticklandii
Subsystem of KBase model GCF_000196455.1, a genome-scale metabolic model of Acetoanaerobium sticklandii. It holds 16 reactions and 17 genes.
The model file names no subsystems; reactions are grouped by the subsystem or pathway that their identifiers have in BiGG, VMH, KEGG or MetaCyc, so a group may be only a fragment of its pathway.

1. L-glutamate 5-semialdehyde dehydratase (spontaneous)
   L-Glutamate5-semialdehyde => H2O + H+ + 1-Pyrroline-5-carboxylate  (cytosol)

2. L-Proline:NADP+ 5-oxidoreductase, EC 1.5.1.2
   NADP + L-Proline <=> NADPH + 2 H+ + 1-Pyrroline-5-carboxylate  (cytosol)
   Genes: CLOST_RS09950

3. L-Proline:NAD+ 5-oxidoreductase, EC 1.5.1.2
   NAD + L-Proline <=> NADH + 2 H+ + 1-Pyrroline-5-carboxylate  (cytosol)
   Genes: CLOST_RS09950

4. L-Arginine iminohydrolase, EC 3.5.3.6
   H2O + L-Arginine => NH3 + Citrulline  (cytosol)
   Genes: CLOST_RS04855

5. N2-Acetyl-L-ornithine:2-oxoglutarate aminotransferase, EC 2.6.1.11
   2-Oxoglutarate + N-Acetylornithine <=> L-Glutamate + 2-Acetamido-5-oxopentanoate  (cytosol)
   Genes: CLOST_RS00845

6. Acetyl-CoA:L-glutamate N-acetyltransferase, EC 2.3.1.1
   Acetyl-CoA + L-Glutamate => CoA + H+ + N-Acetyl-L-glutamate  (cytosol)
   Genes: CLOST_RS00855

7. N2-Acetyl-L-ornithine:L-glutamate N-acetyltransferase, EC 2.3.1.35
   L-Glutamate + N-Acetylornithine <=> Ornithine + N-Acetyl-L-glutamate  (cytosol)
   Genes: CLOST_RS00855

8. L-ornithine ammonia-lyase (cyclizing; L-proline-forming), EC 4.3.1.12
   Ornithine => NH3 + L-Proline  (cytosol)
   Genes: CLOST_RS08140

9. proline racemase, EC 5.1.1.4
   L-Proline <=> D-Proline  (cytosol)
   Genes: CLOST_RS11205

10. 5-Aminopentanoate:lipoate oxidoreductase (cyclizing), EC 1.21.4.1, 1.4.1.12
   5-Aminopentanoate + Lipoate <=> D-Proline + Dihydrolipoate  (cytosol)
   Genes: (CLOST_RS11225 and CLOST_RS11220) or (CLOST_RS11210 and CLOST_RS11235 and CLOST_RS11215) or (CLOST_RS11210 and CLOST_RS11235 and CLOST_RS11215)

11. Carbamoyl-phosphate:L-ornithine carbamoyltransferase, EC 2.1.3.3
   Ornithine + Carbamoylphosphate => Phosphate + H+ + Citrulline  (cytosol)
   Genes: CLOST_RS04860

12. L-ornithine carboxy-lyase (putrescine-forming), EC 4.1.1.17
   Ornithine + H+ => CO2 + Putrescine  (cytosol)

13. ATP:N-acetyl-L-glutamate 5-phosphotransferase, EC 2.7.2.8
   ATP + N-Acetyl-L-glutamate <=> ADP + n-acetylglutamyl-phosphate  (cytosol)
   Genes: CLOST_RS00850

14. N-acetyl-L-glutamate-5-semialdehyde:NADP+ 5-oxidoreductase (phosphrylating), EC 1.2.1.38
   NADPH + H+ + n-acetylglutamyl-phosphate => NADP + Phosphate + 2-Acetamido-5-oxopentanoate  (cytosol)
   Genes: CLOST_RS00860

15. L-arginine carboxy-lyase (agmatine-forming), EC 4.1.1.19
   L-Arginine + H+ => CO2 + Agmatine  (cytosol)
   Genes: CLOST_RS04340 and CLOST_RS00410

16. Agmatine amidinohydrolase, EC 3.5.3.11
   H2O + Agmatine => Urea + Putrescine  (cytosol)
   Genes: CLOST_RS00395